Fatty acid biosynthesis - Aggregatibacter actinomycetemcomitans ANH9381
KEGG pathway aao00061
Organism: Aggregatibacter actinomycetemcomitans ANH9381 (Prokaryotes > Bacteria > other Gammaproteobacteria > Aggregatibacter)
Genes are placed on KEGG's reference pathway by orthology. The organism may not use every step.
Only part of this genome's gene assignments is listed here.
Class: Metabolism > Lipid metabolism

Fatty acid biosynthesis, elongation (module M00083, complete in this genome):
1) Acetyl-[acyl-carrier protein] + Malonyl-[acyl-carrier protein] => Acetoacetyl-[acp]. Acetyl-[acyl-carrier protein] + Malonyl-[acyl-carrier protein] <=> Acetoacetyl-[acp] + CO2 + Acyl-carrier protein (R04355, EC 2.3.1.179, 2.3.1.41). Catalysed by 3-oxoacyl-[acyl-carrier-protein] synthase I: ANH9381_0856, ANH9381_1167; 3-oxoacyl-[acyl-carrier-protein] synthase II: ANH9381_0859.
2) Acetoacetyl-[acp] <=> (3R)-3-Hydroxybutanoyl-[acyl-carrier protein]. (3R)-3-Hydroxybutanoyl-[acyl-carrier protein] + NADP+ <=> Acetoacetyl-[acp] + NADPH + H+ (R04533, EC 1.1.1.100). Catalysed by 3-oxoacyl-[acyl-carrier protein] reductase: ANH9381_0332, ANH9381_0858.
3) (3R)-3-Hydroxybutanoyl-[acyl-carrier protein] <=> But-2-enoyl-[acyl-carrier protein]. (3R)-3-Hydroxybutanoyl-[acyl-carrier protein] <=> But-2-enoyl-[acyl-carrier protein] + H2O (R04428, EC 4.2.1.59). Catalysed by 3-hydroxyacyl-[acyl-carrier protein] dehydratase / trans-2-decenoyl-[acyl-carrier protein] isomerase: ANH9381_1777; 3-hydroxyacyl-[acyl-carrier-protein] dehydratase: ANH9381_0578.
4) But-2-enoyl-[acyl-carrier protein] <=> Butyryl-[acp]. Butyryl-[acp] + NAD+ <=> But-2-enoyl-[acyl-carrier protein] + NADH + H+ (R04429, EC 1.3.1.9). Catalysed by enoyl-[acyl-carrier protein] reductase I: ANH9381_1396. Alternatively: Butyryl-[acp] + NADP+ <=> But-2-enoyl-[acyl-carrier protein] + NADPH + H+ (R04430, EC 1.3.1.10). Catalysed by enoyl-[acyl-carrier protein] reductase I: ANH9381_1396.
5) Butyryl-[acp] + Malonyl-[acyl-carrier protein] => 3-Oxohexanoyl-[acp]. Butyryl-[acp] + Malonyl-[acyl-carrier protein] <=> 3-Oxohexanoyl-[acp] + CO2 + Acyl-carrier protein (R04952, EC 2.3.1.179, 2.3.1.41). Catalysed by 3-oxoacyl-[acyl-carrier-protein] synthase I: ANH9381_0856, ANH9381_1167; 3-oxoacyl-[acyl-carrier-protein] synthase II: ANH9381_0859.
6) 3-Oxohexanoyl-[acp] <=> (3R)-3-Hydroxyhexanoyl-[acyl-carrier protein]. (3R)-3-Hydroxyhexanoyl-[acyl-carrier protein] + NADP+ <=> 3-Oxohexanoyl-[acp] + NADPH + H+ (R04953, EC 1.1.1.100). Catalysed by 3-oxoacyl-[acyl-carrier protein] reductase: ANH9381_0332, ANH9381_0858.
7) (3R)-3-Hydroxyhexanoyl-[acyl-carrier protein] <=> trans-Hex-2-enoyl-[acp]. (3R)-3-Hydroxyhexanoyl-[acyl-carrier protein] <=> trans-Hex-2-enoyl-[acp] + H2O (R04954, EC 4.2.1.59). Catalysed by 3-hydroxyacyl-[acyl-carrier protein] dehydratase / trans-2-decenoyl-[acyl-carrier protein] isomerase: ANH9381_1777; 3-hydroxyacyl-[acyl-carrier-protein] dehydratase: ANH9381_0578.
8) trans-Hex-2-enoyl-[acp] <=> Hexanoyl-[acp]. Hexanoyl-[acp] + NAD+ <=> trans-Hex-2-enoyl-[acp] + NADH + H+ (R04955, EC 1.3.1.9). Catalysed by enoyl-[acyl-carrier protein] reductase I: ANH9381_1396. Alternatively: Hexanoyl-[acp] + NADP+ <=> trans-Hex-2-enoyl-[acp] + NADPH + H+ (R04956, EC 1.3.1.10). Catalysed by enoyl-[acyl-carrier protein] reductase I: ANH9381_1396.
9) Hexanoyl-[acp] + Malonyl-[acyl-carrier protein] => 3-Oxooctanoyl-[acp]. Hexanoyl-[acp] + Malonyl-[acyl-carrier protein] <=> 3-Oxooctanoyl-[acp] + CO2 + Acyl-carrier protein (R04957, EC 2.3.1.179, 2.3.1.41). Catalysed by 3-oxoacyl-[acyl-carrier-protein] synthase I: ANH9381_0856, ANH9381_1167; 3-oxoacyl-[acyl-carrier-protein] synthase II: ANH9381_0859.
10) 3-Oxooctanoyl-[acp] <=> (3R)-3-Hydroxyoctanoyl-[acyl-carrier protein]. (3R)-3-Hydroxyoctanoyl-[acyl-carrier protein] + NADP+ <=> 3-Oxooctanoyl-[acp] + NADPH + H+ (R04536, EC 1.1.1.100). Catalysed by 3-oxoacyl-[acyl-carrier protein] reductase: ANH9381_0332, ANH9381_0858.
11) (3R)-3-Hydroxyoctanoyl-[acyl-carrier protein] <=> trans-Oct-2-enoyl-[acp]. (3R)-3-Hydroxyoctanoyl-[acyl-carrier protein] <=> trans-Oct-2-enoyl-[acp] + H2O (R04537, EC 4.2.1.59). Catalysed by 3-hydroxyacyl-[acyl-carrier protein] dehydratase / trans-2-decenoyl-[acyl-carrier protein] isomerase: ANH9381_1777; 3-hydroxyacyl-[acyl-carrier-protein] dehydratase: ANH9381_0578.
12) trans-Oct-2-enoyl-[acp] <=> Octanoyl-[acp]. Octanoyl-[acp] + NAD+ <=> trans-Oct-2-enoyl-[acp] + NADH + H+ (R04958, EC 1.3.1.9). Catalysed by enoyl-[acyl-carrier protein] reductase I: ANH9381_1396. Alternatively: Octanoyl-[acp] + NADP+ <=> trans-Oct-2-enoyl-[acp] + NADPH + H+ (R04959, EC 1.3.1.10). Catalysed by enoyl-[acyl-carrier protein] reductase I: ANH9381_1396.
13) Octanoyl-[acp] + Malonyl-[acyl-carrier protein] => 3-Oxodecanoyl-[acp]. Octanoyl-[acp] + Malonyl-[acyl-carrier protein] <=> 3-Oxodecanoyl-[acp] + CO2 + Acyl-carrier protein (R04960, EC 2.3.1.179, 2.3.1.41). Catalysed by 3-oxoacyl-[acyl-carrier-protein] synthase I: ANH9381_0856, ANH9381_1167; 3-oxoacyl-[acyl-carrier-protein] synthase II: ANH9381_0859.
14) 3-Oxodecanoyl-[acp] <=> (3R)-3-Hydroxydecanoyl-[acyl-carrier protein]. (3R)-3-Hydroxydecanoyl-[acyl-carrier protein] + NADP+ <=> 3-Oxodecanoyl-[acp] + NADPH (R04534, EC 1.1.1.100). Catalysed by 3-oxoacyl-[acyl-carrier protein] reductase: ANH9381_0332, ANH9381_0858.
15) (3R)-3-Hydroxydecanoyl-[acyl-carrier protein] <=> trans-Dec-2-enoyl-[acp]. (3R)-3-Hydroxydecanoyl-[acyl-carrier protein] <=> trans-Dec-2-enoyl-[acp] + H2O (R04535, EC 4.2.1.59). Catalysed by 3-hydroxyacyl-[acyl-carrier protein] dehydratase / trans-2-decenoyl-[acyl-carrier protein] isomerase: ANH9381_1777; 3-hydroxyacyl-[acyl-carrier-protein] dehydratase: ANH9381_0578.
16) trans-Dec-2-enoyl-[acp] <=> Decanoyl-[acp]. Decanoyl-[acp] + NAD+ <=> trans-Dec-2-enoyl-[acp] + NADH + H+ (R04961, EC 1.3.1.9). Catalysed by enoyl-[acyl-carrier protein] reductase I: ANH9381_1396. Alternatively: Decanoyl-[acp] + NADP+ <=> trans-Dec-2-enoyl-[acp] + NADPH + H+ (R04962, EC 1.3.1.10). Catalysed by enoyl-[acyl-carrier protein] reductase I: ANH9381_1396.
17) Decanoyl-[acp] + Malonyl-[acyl-carrier protein] => 3-Oxododecanoyl-[acp]. Decanoyl-[acp] + Malonyl-[acyl-carrier protein] <=> 3-Oxododecanoyl-[acp] + CO2 + Acyl-carrier protein (R04963, EC 2.3.1.179, 2.3.1.41). Catalysed by 3-oxoacyl-[acyl-carrier-protein] synthase I: ANH9381_0856, ANH9381_1167; 3-oxoacyl-[acyl-carrier-protein] synthase II: ANH9381_0859.
18) 3-Oxododecanoyl-[acp] <=> (3R)-3-Hydroxydodecanoyl-[acyl-carrier protein]. (3R)-3-Hydroxydodecanoyl-[acyl-carrier protein] + NADP+ <=> 3-Oxododecanoyl-[acp] + NADPH + H+ (R04964, EC 1.1.1.100). Catalysed by 3-oxoacyl-[acyl-carrier protein] reductase: ANH9381_0332, ANH9381_0858.
19) (3R)-3-Hydroxydodecanoyl-[acyl-carrier protein] <=> trans-Dodec-2-enoyl-[acp]. (3R)-3-Hydroxydodecanoyl-[acyl-carrier protein] <=> trans-Dodec-2-enoyl-[acp] + H2O (R04965, EC 4.2.1.59). Catalysed by 3-hydroxyacyl-[acyl-carrier protein] dehydratase / trans-2-decenoyl-[acyl-carrier protein] isomerase: ANH9381_1777; 3-hydroxyacyl-[acyl-carrier-protein] dehydratase: ANH9381_0578.
20) trans-Dodec-2-enoyl-[acp] <=> Dodecanoyl-[acyl-carrier protein]. Dodecanoyl-[acyl-carrier protein] + NAD+ <=> trans-Dodec-2-enoyl-[acp] + NADH + H+ (R04724, EC 1.3.1.9). Catalysed by enoyl-[acyl-carrier protein] reductase I: ANH9381_1396. Alternatively: Dodecanoyl-[acyl-carrier protein] + NADP+ <=> trans-Dodec-2-enoyl-[acp] + NADPH + H+ (R04725, EC 1.3.1.10). Catalysed by enoyl-[acyl-carrier protein] reductase I: ANH9381_1396.
21) Dodecanoyl-[acyl-carrier protein] + Malonyl-[acyl-carrier protein] => 3-Oxotetradecanoyl-[acp]. Dodecanoyl-[acyl-carrier protein] + Malonyl-[acyl-carrier protein] <=> 3-Oxotetradecanoyl-[acp] + CO2 + Acyl-carrier protein (R04726, EC 2.3.1.179, 2.3.1.41). Catalysed by 3-oxoacyl-[acyl-carrier-protein] synthase I: ANH9381_0856, ANH9381_1167; 3-oxoacyl-[acyl-carrier-protein] synthase II: ANH9381_0859.
22) 3-Oxotetradecanoyl-[acp] <=> (3R)-3-Hydroxytetradecanoyl-[acyl-carrier protein]. (3R)-3-Hydroxytetradecanoyl-[acyl-carrier protein] + NADP+ <=> 3-Oxotetradecanoyl-[acp] + NADPH + H+ (R04566, EC 1.1.1.100). Catalysed by 3-oxoacyl-[acyl-carrier protein] reductase: ANH9381_0332, ANH9381_0858.
23) (3R)-3-Hydroxytetradecanoyl-[acyl-carrier protein] <=> trans-Tetradec-2-enoyl-[acp]. (3R)-3-Hydroxytetradecanoyl-[acyl-carrier protein] <=> trans-Tetradec-2-enoyl-[acp] + H2O (R04568, EC 4.2.1.59). Catalysed by 3-hydroxyacyl-[acyl-carrier protein] dehydratase / trans-2-decenoyl-[acyl-carrier protein] isomerase: ANH9381_1777; 3-hydroxyacyl-[acyl-carrier-protein] dehydratase: ANH9381_0578.
24) trans-Tetradec-2-enoyl-[acp] <=> Tetradecanoyl-[acp]. Tetradecanoyl-[acp] + NAD+ <=> trans-Tetradec-2-enoyl-[acp] + NADH + H+ (R04966, EC 1.3.1.9). Catalysed by enoyl-[acyl-carrier protein] reductase I: ANH9381_1396. Alternatively: Tetradecanoyl-[acp] + NADP+ <=> trans-Tetradec-2-enoyl-[acp] + NADPH + H+ (R04967, EC 1.3.1.10). Catalysed by enoyl-[acyl-carrier protein] reductase I: ANH9381_1396.
25) Tetradecanoyl-[acp] + Malonyl-[acyl-carrier protein] => 3-Oxohexadecanoyl-[acp]. Tetradecanoyl-[acp] + Malonyl-[acyl-carrier protein] <=> 3-Oxohexadecanoyl-[acp] + CO2 + Acyl-carrier protein (R04968, EC 2.3.1.179, 2.3.1.41). Catalysed by 3-oxoacyl-[acyl-carrier-protein] synthase I: ANH9381_0856, ANH9381_1167; 3-oxoacyl-[acyl-carrier-protein] synthase II: ANH9381_0859.
26) 3-Oxohexadecanoyl-[acp] <=> (3R)-3-Hydroxypalmitoyl-[acyl-carrier protein]. (3R)-3-Hydroxypalmitoyl-[acyl-carrier protein] + NADP+ <=> 3-Oxohexadecanoyl-[acp] + NADPH + H+ (R04543, EC 1.1.1.100). Catalysed by 3-oxoacyl-[acyl-carrier protein] reductase: ANH9381_0332, ANH9381_0858.
27) (3R)-3-Hydroxypalmitoyl-[acyl-carrier protein] <=> trans-Hexadec-2-enoyl-[acp]. (3R)-3-Hydroxypalmitoyl-[acyl-carrier protein] <=> trans-Hexadec-2-enoyl-[acp] + H2O (R04544, EC 4.2.1.59). Catalysed by 3-hydroxyacyl-[acyl-carrier protein] dehydratase / trans-2-decenoyl-[acyl-carrier protein] isomerase: ANH9381_1777; 3-hydroxyacyl-[acyl-carrier-protein] dehydratase: ANH9381_0578.
28) trans-Hexadec-2-enoyl-[acp] <=> Hexadecanoyl-[acp]. Hexadecanoyl-[acp] + NAD+ <=> trans-Hexadec-2-enoyl-[acp] + NADH + H+ (R04969, EC 1.3.1.9). Catalysed by enoyl-[acyl-carrier protein] reductase I: ANH9381_1396. Alternatively: Hexadecanoyl-[acp] + NADP+ <=> trans-Hexadec-2-enoyl-[acp] + NADPH + H+ (R04970, EC 1.3.1.10). Catalysed by enoyl-[acyl-carrier protein] reductase I: ANH9381_1396.

Fatty acid biosynthesis, initiation (module M00082, complete in this genome):
1) Acetyl-CoA <=> Malonyl-CoA. ATP + Acetyl-CoA + HCO3- <=> ADP + Orthophosphate + Malonyl-CoA (R00742, EC 6.4.1.2). Catalysed by acetyl-CoA carboxylase, biotin carboxylase subunit: ANH9381_0278; acetyl-CoA carboxylase carboxyl transferase subunit alpha: ANH9381_1505; acetyl-CoA carboxylase carboxyl transferase subunit beta: ANH9381_1633; acetyl-CoA carboxylase biotin carboxyl carrier protein: ANH9381_0279.
2) Malonyl-CoA => Malonyl-[acyl-carrier protein]. Malonyl-CoA + Acyl-carrier protein <=> CoA + Malonyl-[acyl-carrier protein] (R01626, EC 2.3.1.39). Catalysed by [acyl-carrier-protein] S-malonyltransferase: ANH9381_0333.
3) From the substrate of step 1: Acetyl-CoA => Acetyl-[acyl-carrier protein]. Reaction R01624.
4) Acetyl-[acyl-carrier protein] + Malonyl-[acyl-carrier protein] => Acetoacetyl-[acp]. Reaction R04355 (ANH9381_0856, ANH9381_1167, ANH9381_0859), as in step 1 of module M00083.
  Alternative to steps 3-4: Acetyl-CoA + Malonyl-[acyl-carrier protein] => Acetoacetyl-[acp]. Acetyl-CoA + Malonyl-[acyl-carrier protein] <=> Acetoacetyl-[acp] + CoA + CO2 (R10707, EC 2.3.1.180). Catalysed by 3-oxoacyl-[acyl-carrier-protein] synthase III: ANH9381_0334.

Further reactions:
  Hexadecanoic acid => Palmitoyl-CoA. ATP + Hexadecanoic acid + CoA <=> AMP + Palmitoyl-CoA + Diphosphate (R01280, EC 6.2.1.3). Catalysed by long-chain-fatty-acid---CoA ligase: ANH9381_0309, ANH9381_2051.
  Acyl-[acyl-carrier protein] + Malonyl-[acyl-carrier protein] => 3-Oxoacyl-[acyl-carrier protein]. Acyl-[acyl-carrier protein] + Malonyl-[acyl-carrier protein] <=> 3-Oxoacyl-[acyl-carrier protein] + CO2 + Acyl-carrier protein (R02768, EC 2.3.1.179, 2.3.1.41). Catalysed by 3-oxoacyl-[acyl-carrier-protein] synthase I: ANH9381_0856, ANH9381_1167; 3-oxoacyl-[acyl-carrier-protein] synthase II: ANH9381_0859.
  3-Oxoacyl-[acyl-carrier protein] <=> (3R)-3-Hydroxyacyl-[acyl-carrier protein]. (3R)-3-Hydroxyacyl-[acyl-carrier protein] + NADP+ <=> 3-Oxoacyl-[acyl-carrier protein] + NADPH + H+ (R02767, EC 1.1.1.100). Catalysed by 3-oxoacyl-[acyl-carrier protein] reductase: ANH9381_0332, ANH9381_0858.
  (3R)-3-Hydroxyacyl-[acyl-carrier protein] <=> trans-2,3-Dehydroacyl-[acyl-carrier protein]. (3R)-3-Hydroxyacyl-[acyl-carrier protein] <=> trans-2,3-Dehydroacyl-[acyl-carrier protein] + H2O (R10208, EC 4.2.1.59). Catalysed by 3-hydroxyacyl-[acyl-carrier protein] dehydratase / trans-2-decenoyl-[acyl-carrier protein] isomerase: ANH9381_1777; 3-hydroxyacyl-[acyl-carrier-protein] dehydratase: ANH9381_0578.
  trans-2,3-Dehydroacyl-[acyl-carrier protein] <=> Acyl-[acyl-carrier protein]. Acyl-[acyl-carrier protein] + NAD+ <=> trans-2,3-Dehydroacyl-[acyl-carrier protein] + NADH + H+ (R01403, EC 1.3.1.9). Catalysed by enoyl-[acyl-carrier protein] reductase I: ANH9381_1396.
  trans-2,3-Dehydroacyl-[acyl-carrier protein] <=> Acyl-[acyl-carrier protein]. Acyl-[acyl-carrier protein] + NADP+ <=> trans-2,3-Dehydroacyl-[acyl-carrier protein] + NADPH + H+ (R01404, EC 1.3.1.10). Catalysed by enoyl-[acyl-carrier protein] reductase I: ANH9381_1396.
  Hexadecanoyl-[acp] + Malonyl-[acyl-carrier protein] => 3-Oxostearoyl-[acp]. Hexadecanoyl-[acp] + Malonyl-[acyl-carrier protein] <=> 3-Oxostearoyl-[acp] + Acyl-carrier protein + CO2 (R07762, EC 2.3.1.179, 2.3.1.41). Catalysed by 3-oxoacyl-[acyl-carrier-protein] synthase I: ANH9381_0856, ANH9381_1167; 3-oxoacyl-[acyl-carrier-protein] synthase II: ANH9381_0859.
  3-Oxostearoyl-[acp] <=> (3R)-3-Hydroxyoctadecanoyl-[acyl-carrier protein]. 3-Oxostearoyl-[acp] + NADPH + H+ <=> (3R)-3-Hydroxyoctadecanoyl-[acyl-carrier protein] + NADP+ (R07763, EC 1.1.1.100). Catalysed by 3-oxoacyl-[acyl-carrier protein] reductase: ANH9381_0332, ANH9381_0858.
  (3R)-3-Hydroxyoctadecanoyl-[acyl-carrier protein] <=> (2E)-Octadecenoyl-[acp]. (3R)-3-Hydroxyoctadecanoyl-[acyl-carrier protein] <=> (2E)-Octadecenoyl-[acp] + H2O (R07764, EC 2.3.1.-, 4.2.1.-). Catalysed by 3-hydroxyacyl-[acyl-carrier-protein] dehydratase: ANH9381_0578.
  (2E)-Octadecenoyl-[acp] <=> Octadecanoyl-[acyl-carrier protein]. (2E)-Octadecenoyl-[acp] + NADH + H+ <=> Octadecanoyl-[acyl-carrier protein] + NAD+ (R07765, EC 1.3.1.9). Catalysed by enoyl-[acyl-carrier protein] reductase I: ANH9381_1396.
  trans-Dec-2-enoyl-[acp] <=> cis-Dec-3-enoyl-[acp] (R07639, EC 5.3.3.14). Catalysed by 3-hydroxyacyl-[acyl-carrier protein] dehydratase / trans-2-decenoyl-[acyl-carrier protein] isomerase: ANH9381_1777.
  Long-chain fatty acid => Long-chain acyl-CoA. ATP + Long-chain fatty acid + CoA <=> AMP + Diphosphate + Long-chain acyl-CoA (R00390, EC 6.2.1.3). Catalysed by long-chain-fatty-acid---CoA ligase: ANH9381_0309, ANH9381_2051.

Modules complete in this genome:
  beta-Oxidation, acyl-CoA synthesis (M00086)
  Fatty acid biosynthesis, initiation (M00082)
  Fatty acid biosynthesis, elongation (M00083)
